Urea cycle in Streptococcus agalactiae GB00654
Subsystem of AGORA2 Streptococcus agalactiae GB00654, a genome-scale metabolic model of Streptococcus agalactiae GB00654, version 2.01. It holds 5 reactions and 5 genes.

reaction | equation | compartment | EC | gene rule | PMID
G5SADs: L-Glutamate 5-Semialdehyde Dehydratase (Spontaneous) | L-Glutamate 5-semialdehyde → 1-Pyrroline-5-carboxylate + Water + proton | cytosol | - | - | -
GLYAMDTRc: Glycine Amidinotransferase, Cytosolic | L-arginine + Glycine ⇌ guanidinoacetic acid + Ornithine | cytosol | 2.1.4.1 | SAG0337_RS119650 or SAG0337_RS114410 or fsa [WP_000873297.1] | -
OCBT: ornithine carbamoyltransferase | Carbamoyl phosphate + Ornithine ⇌ L-citrulline + proton + hydrogenphosphate | cytosol | 2.1.3.3 | 1154928.3.1209_21.peg or 1154928.3.1250_21.peg | -
ORNDC: Ornithine Decarboxylase | proton + Ornithine → Carbon dioxide + Putrescine | cytosol | 4.1.1.17 | - | -
SPMS: Spermidine Synthase | S-Adenosylmethioninamine + Putrescine → 5-Methylthioadenosine + proton + Spermidine | cytosol | 2.5.1.16 | - | -

Genes: SAG0337_RS119650, SAG0337_RS114410, fsa, 1154928.3.1209_21.peg, 1154928.3.1250_21.peg